ModelinRefCondition_pgp160_c (bgoli/cbmpy-dev): Pentose phosphate pathway
Organism: an organism or community that the file does not name
12 reactions.
The model file names no subsystems; reactions are grouped by the subsystem or pathway that their identifiers have in BiGG, VMH, KEGG or MetaCyc, so a group may be only a fragment of its pathway.

reaction | equation | compartment | EC | gene rule | PMID
beta-D-Glucose-6-phosphate_NADP+ 1-oxoreductase | D-Glucose 6-phosphate + NADP+ → H+ + NADPH + 6-phospho-D-glucono-1,5-lactone | cytosol | 1.1.1.363, 1.1.1.49 | - | -
6-phosphogluconolactonase | H2O + 6-phospho-D-glucono-1,5-lactone → H+ + 6-Phospho-D-gluconate | cytosol | 3.1.1.31 | - | -
phosphogluconate dehydrogenase | NADP+ + 6-Phospho-D-gluconate → CO2 + NADPH + D-Ribulose 5-phosphate | cytosol | 1.1.1.351, 1.1.1.44 | - | -
ribose-5-phosphate isomerase | alpha-D-Ribose 5-phosphate ⇌ D-Ribulose 5-phosphate | cytosol | 5.3.1.6 | - | -
ribulose 5-phosphate 3-epimerase | D-Ribulose 5-phosphate ⇌ D-Xylulose 5-phosphate | cytosol | 5.1.3.1 | - | -
transketolase | alpha-D-Ribose 5-phosphate + D-Xylulose 5-phosphate ⇌ Glyceraldehyde 3-phosphate + Sedoheptulose 7-phosphate | cytosol | 2.2.1.1 | - | -
transaldolase | Glyceraldehyde 3-phosphate + Sedoheptulose 7-phosphate ⇌ D-Erythrose 4-phosphate + D-Fructose 6-phosphate | cytosol | 2.2.1.2 | - | -
Sedoheptulose 1,7-bisphosphate D-glyceraldehyde-3-phosphate-lyase | Sedoheptulose 1,7-bisphosphate ⇌ D-Erythrose 4-phosphate + Dihydroxyacetone phosphate | cytosol | 4.1.2, 4.1.2.13 | - | -
transketolase(2) | D-Erythrose 4-phosphate + D-Xylulose 5-phosphate ⇌ Glyceraldehyde 3-phosphate + D-Fructose 6-phosphate | cytosol | 2.2.1.1 | - | -
phosphofructokinase (s7p) | ATP + Sedoheptulose 7-phosphate → ADP + H+ + Sedoheptulose 1,7-bisphosphate | cytosol | 2.7.1, 2.7.1.11 | - | -
sedoheptulose-bisphosphatase | H2O + Sedoheptulose 1,7-bisphosphate → Phosphate + Sedoheptulose 7-phosphate | cytosol | 3.1.3.11, 3.1.3.37 | - | -
glucose 6-phosphate dehydrogenase | D-Glucose 6-phosphate + NADP+ → H+ + NADPH + 6-phospho-D-glucono-1,5-lactone | cytosol | - | - | -